Organism: Barnesiella intestinihominis
Category: Metabolite Pathway / Metabolic
Propagated by homology from SMP0653518

Summary:
The metabolism of 1-Acyl-sn-glycero-3-phosphoethanolamine compounds represents a tightly coordinated sequence of biosynthetic and degradative processes that connect lipid metabolism with central carbon pathways such as glycolysis. The pathway typically begins with the formation of glycerol 3-phosphate, generated through the NADPH-dependent reduction of dihydroxyacetone phosphate (DHAP) by glycerol-3-phosphate dehydrogenase, linking the lipid pathway to glycolytic intermediates. This glycerol 3-phosphate then serves as a foundational scaffold for phospholipid biosynthesis. In the first acylation step, glycerol-3-phosphate acyltransferase transfers an acyl group from a corresponding acyl-CoA (such as lauroyl-, myristoyl-, or palmitoyl-CoA) to the sn-1 position, producing a lysophosphatidic acid (LysoPA) species. A second acyl chain, typically unsaturated, is added at the sn-2 position by 1-acylglycerol-3-phosphate O-acyltransferase, forming a fully acylated phosphatidic acid (PA). This PA is then activated by CDP-diglyceride synthetase using cytidine triphosphate (CTP) to yield CDP-diacylglycerol (CDP-DG), a key intermediate in the biosynthesis of phospholipids. Through the action of phosphatidylserine synthase, L-serine is incorporated to form phosphatidylserine (PS), which is subsequently decarboxylated by phosphatidylserine decarboxylase to produce phosphatidylethanolamine (PE). This PE can then undergo N-acylation of its ethanolamine headgroup, catalyzed by phospholipase A1, which transfers an additional acyl group (often saturated) from an acyl-CoA to form 1-Acyl-sn-glycero-3-phosphoethanolamine (N-acyl-PE). At this point, the N-acyl-PE molecule may function as a membrane-associated signaling or structural lipid. However, it can also be routed back into central metabolism. Glycerophosphoryl diester phosphodiesterase hydrolyzes the compound to yield 1-acyl-sn-glycerol 3-phosphate, ethanolamine, and a proton. The liberated ethanolamine is further catabolized by ethanolamine ammonia-lyase, which converts it into acetaldehyde and ammonia. Acetaldehyde is then oxidized by acetaldehyde dehydrogenase in the presence of NAD⁺ and Coenzyme A to form acetyl-CoA, a core metabolic intermediate that feeds directly into the TCA cycle or glycolysis via the acetyl-CoA.

Pathway: 2-Acyl-sn-glycero-3-phosphoethanolamine (N-C16:0) metabolism (SMP0688020)